SRR9219937.asm1 (Gibbons-Lab/2021_microbiome_course_data): Glyoxylate and dicarboxylate metabolism
Organism: an organism or community that the file does not name
5 reactions and 12 genes.
The model file names no subsystems; reactions are grouped by the subsystem or pathway that their identifiers have in BiGG, VMH, KEGG or MetaCyc, so a group may be only a fragment of its pathway.

- 4 Hydroxy 2 oxoglutarate ⇌ Glyoxylate + Pyruvate in the cytosol. 2-dehydro-3-deoxy-phosphogluconate aldolase (EC 4.1.3.16, 4.1.3.42), encoded by k141_19_23 or k141_232_54.
- Glyoxylate + H2O + NAD+ → 2 H+ + NADH + Oxalate in the cytosol. Glyoxylate oxidase, encoded by k141_207_16.
- Glycolate + O2 → Glyoxylate + Hydrogen peroxide in the cytosol. Glycolate oxidase (EC 1.1.3.15), encoded by k141_156_36 or (k141_156_34 and k141_156_35) or (k141_156_34 and k141_156_35 and k141_156_36).
- (R)-3-Hydroxybutyryl-CoA ⇌ Crotonoyl-CoA + H2O in the cytosol. (3R)-3-Hydroxybutanoyl-CoA hydro-lyase (EC 4.2.1.55), encoded by k141_196_143 or k141_196_144 or k141_207_18 or k141_207_24.
- 2-Hydroxy-3-oxopropanoate + H+ + NADPH → (R)-Glycerate + NADP+ in the cytosol. Tartronate semialdehyde reductase (NADP), encoded by k141_141_53 or k141_41_12.